ophiobolin F biosynthesis in Arabidopsis thaliana
Subsystem of Arabidopsis_thaliana_SEED_model (SysBioInra/RBApy), a genome-scale metabolic model of Arabidopsis thaliana. It holds 3 reactions and 3 genes.
The model file names no subsystems; reactions are grouped by the subsystem or pathway that their identifiers have in BiGG, VMH, KEGG or MetaCyc, so a group may be only a fragment of its pathway.

1. geranylgeranyl diphosphate isopentenyl diphosphate transtransferase d0, EC 2.5.1.81
   Isopentenyldiphosphate + Geranylgeranyl diphosphate => PPi + H+ + pendp  (stroma_0)
   Genes: GPS1 [AT2G34630.2] or SPS1 [AT1G78510.1] or SPS2 [AT1G17050.1]

2. geranylgeranyl diphosphate isopentenyl diphosphate transtransferase m0, EC 2.5.1.81
   Isopentenyldiphosphate + Geranylgeranyl diphosphate => PPi + H+ + pendp  (mitochondria_0)
   Genes: GPS1 [AT2G34630.2] or SPS1 [AT1G78510.1] or SPS2 [AT1G17050.1]

3. geranylgeranyl diphosphate isopentenyl diphosphate transtransferase r0, EC 2.5.1.81
   Isopentenyldiphosphate + Geranylgeranyl diphosphate => PPi + H+ + pendp  (endoplasmic_Reticulum_0)
   Genes: GPS1 [AT2G34630.2] or SPS1 [AT1G78510.1] or SPS2 [AT1G17050.1]

Genes: GPS1, SPS1, SPS2